Flagellar assembly - Helicobacter pylori Rif2
KEGG pathway hei02040
Organism: Helicobacter pylori Rif2 (Prokaryotes > Bacteria > Campylobacterota > Helicobacter)
The steps and any description are KEGG's general ones. This genome's genes are matched to them by orthology.
Only part of this genome's gene assignments is listed here.
Class: Cellular Processes > Cell motility

[Genes]
* flgA (C730_07655): flagellar basal body P-ring formation protein FlgA [K02386]
* flgB (C730_08080): flagellar basal-body rod protein FlgB [K02387]
* flgC (C730_08075): flagellar basal-body rod protein FlgC [K02388]
* flgD (C730_04675): flagellar basal-body rod modification protein FlgD [K02389]
* flgE (C730_04465): flagellar hook protein FlgE [K02390]
* flgE (C730_04680): flagellar hook protein FlgE [K02390]
* flgG (C730_08210): flagellar basal-body rod protein FlgG [K02392]
* flgH (C730_01645): flagellar L-ring protein FlgH [K02393]
* flgK (C730_05775): flagellar hook-associated protein 1 [K02396]
* flgL (C730_01490): flagellar hook-associated protein 3 FlgL [K02397]
* flhA (C730_05385): flagellar biosynthesis protein FlhA [K02400]
* flhB (C730_03965): flagellar biosynthesis protein FlhB [K02401]
* fliA (C730_05340): RNA polymerase sigma factor FliA [K02405]
* fliD (C730_03880): flagellar hook-associated protein 2 [K02407]
* fliE (C730_08070): flagellar hook-basal body complex protein FliE [K02408]
* fliF (C730_01780): flagellar M-ring protein FliF [K02409]
* fliG (C730_01785): flagellar motor switch protein FliG [K02410]
* fliH (C730_01790): flagellar assembly protein FliH [K02411]
* fliI (C730_07355): flagellum-specific ATP synthase [K02412; EC 7.4.2.8]
* C730_04670: hypothetical protein [K02414]
* fliL (C730_04155): flagellar protein FliL [K02415]
* fliM (C730_05335): flagellar motor switch protein FliM [K02416]
* C730_05330: flagellar motor switch protein FliY [K02417]
* fliP (C730_03540): flagellar biosynthesis protein FliP [K02419]
* fliQ (C730_07350): flagellar biosynthesis protein FliQ [K02420]
* fliR (C730_00855): flagellar biosynthesis protein FliR [K02421]
* fliS (C730_03885): flagellar secretion chaperone FliS [K02422]
* C730_04840: amino acid ABC transporter substrate-binding protein [K02424]
* motB (C730_04190): chemotaxis protein MotB [K02557]
* C730_03685: RNA polymerase factor sigma-54 [K03092]
